Valine, leucine and isoleucine biosynthesis in Clostridioides difficile
Subsystem of 1496.0 (lanl/friendlyNets), a genome-scale metabolic model of Clostridioides difficile. It holds 13 reactions and 8 genes.
The model file names no subsystems; reactions are grouped by the subsystem or pathway that their identifiers have in BiGG, VMH, KEGG or MetaCyc, so a group may be only a fragment of its pathway.

- H2O + Acetyl-CoA + 3-Methyl-2-oxobutanoate -> 2-Isopropylmalate + CoA + H+ in the cytosol. acetyl-CoA:3-methyl-2-oxobutanoate C-acetyltransferase (thioester-hydrolysing, carboxymethyl-forming) (EC 2.3.3.13, 4.1.3.12), encoded by WP_262052423.1 or WP_262052802.1.
- 2-Isopropylmalate <-> H2O + 2-Isopropylmaleate in the cytosol. 2-Isopropylmalate hydro-lyase (EC 4.2.1.33), encoded by WP_262052800.1 or (WP_262052800.1 and WP_262052801.1) or WP_262052801.1.
- 3-Isopropylmalate <-> 2-Isopropylmaleate + H2O in the cytosol. 3-Isopropylmalate hydro-lyase (EC 4.2.1.33), encoded by WP_262052800.1 or (WP_262052800.1 and WP_262052801.1) or WP_262052801.1.
- 2,3-Dihydroxy-3-methylvalerate + NADP <-> (R)-3-Hydroxy-3-methyl-2-oxopentanoate + NADPH + H+ in the cytosol. (R)-2,3-Dihydroxy-3-methylpentanoate:NADP+ oxidoreductase (isomerizing) (EC 1.1.1.86), encoded by WP_262053897.1.
- NAD + 3-Isopropylmalate <-> 2-isopropyl-3-oxosuccinate + NADH + H+ in the cytosol. 3-Isopropylmalate:NAD+ oxidoreductase (EC 1.1.1.85), encoded by WP_262052799.1.
- H+ + 2-isopropyl-3-oxosuccinate -> 4MOP + CO2 in the cytosol. 2-Oxo-4-methyl-3-carboxypentanoate decarboxylation, no gene assigned.
- 2,3-Dihydroxy-3-methylvalerate -> 3MOP + H2O in the cytosol. (R)-2,3-Dihydroxy-3-methylpentanoate hydro-lyase (EC 4.2.1.9), encoded by WP_262052379.1.
- NADH + NH3 + H+ + 3MOP -> H2O + NAD + L-Isoleucine in the cytosol. L-Isoleucine:NAD+ oxidoreductase(deaminating) (EC 1.4.1.9), no gene assigned.
- NADH + CO2 + 2-Oxobutyrate <-> D-erythro-3-Methylmalate + NAD in the cytosol. (2R,3S)-3-methylmalate:NAD+ oxidoreductase (EC 1.1.1.85), encoded by WP_262052799.1.
- NADP + 2,3-Dihydroxy-isovalerate <-> 2-Oxo-3-hydroxyisovalerate + NADPH + H+ in the cytosol. (R)-2,3-Dihydroxy-3-methylbutanoate:NADP+ oxidoreductase (isomerizing) (EC 1.1.1.86), encoded by WP_262053897.1.
- L-Alanine + 3-Methyl-2-oxobutanoate -> Pyruvate + L-Valine in the cytosol. L-Valine:pyruvate aminotransferase (EC 2.6.1.66), no gene assigned.
- Pyruvate + H+ + 2-Oxobutyrate -> 2-Aceto-2-hydroxybutanoate + CO2 in the cytosol. pyruvate:2-oxobutanoate acetaldehydetransferase (decarboxylating) (EC 2.2.1.6), encoded by WP_262052597.1.
- 2-Aceto-2-hydroxybutanoate -> (R)-3-Hydroxy-3-methyl-2-oxopentanoate in the cytosol. (S)-2-Aceto-2-hydroxybutanoate:NADP+ oxidoreductase (isomerizing) (EC 1.1.1.86, 5.4.99.3), no gene assigned.

Genes: WP_262052423.1, WP_262052802.1, WP_262053897.1, WP_262052800.1, WP_262052801.1, WP_262052799.1, WP_262052379.1, WP_262052597.1